. (ModelSEED/MicrobiomeNotebooks): Terpenoid backbone biosynthesis
Organism: Parabacteroides johnsonii DSM 18315
12 reactions and 8 genes.
The model file names no subsystems; reactions are grouped by the subsystem or pathway that their identifiers have in BiGG, VMH, KEGG or MetaCyc, so a group may be only a fragment of its pathway.

reaction | equation | compartment | EC | gene rule | PMID
rxn04996_c0: dimethyallyl diphosphate:NADP+ oxidoreductase | NADPH + H+ + 1-Hydroxy-2-methyl-2-butenyl 4-diphosphate → H2O + NADP + DMAPP | cytosol | 1.17.1.2 | HENFFC_19450 | -
rxn00830_c0: Isopentenyl-diphosphate delta3-delta2-isomerase | Isopentenyldiphosphate ⇌ DMAPP | cytosol | 5.3.3.2 | HENFFC_03990 or HENFFC_13140 | -
rxn01213_c0: Dimethylallyl-diphosphate:isopentenyl-diphosphate | Isopentenyldiphosphate + DMAPP → Geranyldiphosphate + PPi + H+ | cytosol | 2.5.1.1 | - | -
rxn01466_c0: Geranyl-diphosphate:isopentenyl-diphosphate geranyltrans-transferase | Isopentenyldiphosphate + Geranyldiphosphate → PPi + H+ + Farnesyldiphosphate | cytosol | 2.5.1.10 | - | -
rxn01486_c0: trans,trans-Farnesyl-diphosphate:isopentenyl-diphosphate farnesyltranstransferase | Isopentenyldiphosphate + Farnesyldiphosphate → PPi + H+ + Geranylgeranyl diphosphate | cytosol | 2.5.1.29 | HENFFC_19430 | -
rxn03958_c0: 1-Deoxy-D-xylulose-5-phosphate isomeroreductase | NADP + 2-C-methyl-D-erythritol4-phosphate ⇌ NADPH + H+ + 1-deoxy-D-xylulose5-phosphate | cytosol | 1.1.1.267 | HENFFC_10535 | -
rxn08352_c0: 1-hydroxy-2-methyl-2-(E)-butenyl 4-diphosphate reductase (dmpp) | NADH + H+ + 1-Hydroxy-2-methyl-2-butenyl 4-diphosphate → H2O + NAD + DMAPP | cytosol | 1.17.1.2 | HENFFC_19450 or HENFFC_19450 | -
rxn08756_c0: isopentenyl-diphosphate:NAD+ oxidoreductase | NADH + H+ + 1-Hydroxy-2-methyl-2-butenyl 4-diphosphate → H2O + NAD + Isopentenyldiphosphate | cytosol | 1.17.1.2 | HENFFC_19450 | -
rxn03907_c0: CTP: 2-C-Methyl-D-erythritol 4-phosphate cytidylyltransferase | CTP + 2-C-methyl-D-erythritol4-phosphate → PPi + 4--cytidine5-diphospho-2-C-methyl-D-erythritol | cytosol | 2.7.7.60 | HENFFC_17595 | -
rxn03908_c0: ATP:4-(Cytidine 5'-diphospho)-2-C-methyl-D-erythritol 2-phosphotransferase | ATP + 4--cytidine5-diphospho-2-C-methyl-D-erythritol → ADP + H+ + 2-phospho-4--cytidine5-diphospho-2-C-methyl-D-erythritol | cytosol | 2.7.1.148 | HENFFC_07225 | -
rxn03910_c0: 2-Phospho-4-(cytidine 5'-diphospho)-2-C-methyl-D-erythritol CMP-lyase (cyclizing) | 2-phospho-4--cytidine5-diphospho-2-C-methyl-D-erythritol ⇌ CMP + 2-C-methyl-D-erythritol2-4-cyclodiphosphate | cytosol | 4.6.1.12 | HENFFC_14510 | -
rxn04113_c0: isopentenyl-diphosphate:NAD(P)+ oxidoreductase | NADPH + H+ + 1-Hydroxy-2-methyl-2-butenyl 4-diphosphate → H2O + NADP + Isopentenyldiphosphate | cytosol | 1.17.1.2 | HENFFC_19450 or HENFFC_19450 | -